De Novo Triacylglycerol Biosynthesis TG(20:0/18:4(6Z,9Z,12Z,15Z)/14:1(9Z)) (SMP0019366, PW020241)

Organism: Homo sapiens
Category: Metabolite Pathway / Metabolic

Summary
A triglyceride (TG, triacylglycerol, TAG, or triacylglyceride) is an ester derived from glycerol and three fatty acids. Triglycerides are the main constituents of body fat in humans and other animals, as well as vegetable fat. They are also present in the blood to enable the bidirectional transference of adipose fat and blood glucose from the liver, and are a major component of human skin oils. (Wikipedia) De novo biosynthesis of triglycerides is also known as the phosphatidic acid pathway, and it is mainly associated with the liver and adipose tissue. All membrane-localized enzymes are coloured dark green in the image. First, dihydroxyacetone phosphate (or glycerone phosphate) from glycolysis is used by the cytosolic enzyme glycerol-3-phosphate dehydrogenase [NAD(+)] to synthesize sn-glycerol 3-phosphate. Second, the mitochondrial outer membrane enzyme glycerol-3-phosphate acyltransferase esterifies an acyl-group to the sn-1 position of sn-glycerol 3-phosphate to form 1-acyl-sn-glycerol 3-phosphate (lysophosphatidic acid or LPA). The next three steps are localized to the endoplasmic reticulum membrane. The enzyme 1-acyl-sn-glycerol-3-phosphate acyltransferase converts LPA into phosphatidic acid (1,2-diacyl-sn-glycerol 3-phosphate) by esterifying an acyl-group to the sn-2 position of the glycerol backbone. Next, magnesium-dependent phosphatidate phosphatase catalyzes the conversion of phosphatidic acid into diacylglycerol. Last, the enzyme diacylglycerol O-acyltransferase synthesizes triacylglycerol from diacylglycerol and a fatty acyl-CoA.

Proteins
Glycerol-3-phosphate acyltransferase 1, mitochondrial (GPAM, Q9HCL2); Glycerol-3-phosphate dehydrogenase [NAD(+)], cytoplasmic (GPD1, P21695); 1-acyl-sn-glycerol-3-phosphate acyltransferase alpha (AGPAT1, Q99943); Diacylglycerol O-acyltransferase 1 (DGAT1, O75907); Phosphatidate phosphatase LPIN1 (LPIN1, Q14693)

Metabolites
Coenzyme A; DG(20:0/18:4(6Z,9Z,12Z,15Z)/0:0); Dihydroxyacetone phosphate; Eicosanoyl-CoA; Glycerol 3-phosphate; Hydrogen Ion; LPA(20:0/0:0); Myristoleoyl-CoA; NAD; NADH; PA(20:0/18:4(6Z,9Z,12Z,15Z)); Phosphate; Stearidonoyl-CoA; TG(20:0/18:4(6Z,9Z,12Z,15Z)/14:1(9Z)); Water

Reactions and transport
1. NADH + Dihydroxyacetone phosphate + Hydrogen Ion => NAD + Glycerol 3-phosphate; catalyst: Glycerol-3-phosphate dehydrogenase [NAD(+)], cytoplasmic (GPD1)
2. Eicosanoyl-CoA + Glycerol 3-phosphate => Coenzyme A + LPA(20:0/0:0); catalyst: Glycerol-3-phosphate acyltransferase 1, mitochondrial (GPAM)
3. LPA(20:0/0:0) + Stearidonoyl-CoA => Coenzyme A + PA(20:0/18:4(6Z,9Z,12Z,15Z)); catalyst: 1-acyl-sn-glycerol-3-phosphate acyltransferase alpha (AGPAT1)
4. Water + PA(20:0/18:4(6Z,9Z,12Z,15Z)) => DG(20:0/18:4(6Z,9Z,12Z,15Z)/0:0) + Phosphate; catalyst: Phosphatidate phosphatase LPIN1 (LPIN1)
5. DG(20:0/18:4(6Z,9Z,12Z,15Z)/0:0) + Myristoleoyl-CoA => Coenzyme A + TG(20:0/18:4(6Z,9Z,12Z,15Z)/14:1(9Z)); catalyst: Diacylglycerol O-acyltransferase 1 (DGAT1)

Linked pathways
Glycolysis via Dihydroxyacetone phosphate

References
PMID 18238778, PMID 21873652, PMID 16214399, PMID 8944226, PMID 24549054, PMID 7772607, PMID 14702039, PMID 17974005